Path2Models BMID000000140255: Propanoate metabolism
Organism: Acinetobacter baumannii (strain ACICU)
21 reactions and 40 genes.
The model assigns no subsystems; reactions are grouped by the KEGG pathway of their KEGG reaction, so a group may be only a fragment of its pathway. Arrows are two-way because the pipeline did not curate directions.

1. Acetyl-CoA:acetyl-CoA C-acetyltransferase (MNXR341_i), EC 2.3.1.16, 2.3.1.9
   CoA + acetoacetyl-CoA(4-) <=> 2 acetyl-CoA(4-)  (intracellular)
   Genes: ACICU_01391 or ACICU_01767 or ACICU_02254 or ACICU_03091 or ACICU_03100
   KEGG R00238

2. 3-Oxopropanoate:NAD+ oxidoreductase (decarboxylating, CoA-acetylating) (MNXR3607_i), EC 1.2.1.-, 1.2.1.18, 1.2.1.27
   CoA + 3-oxopropanoate + NAD(+) <=> NADH(2-) + CO(2) + acetyl-CoA(4-)  (intracellular)
   Genes: ACICU_00129 or ACICU_02438 or ACICU_02615 or MetaCyc_GI27_2476_MONOMER
   KEGG R00705

3. 3-Oxopropanoate:NADP+ oxidoreductase (decarboxylating, CoA-acetylating) (MNXR5704_i), EC 1.2.1.-, 1.2.1.18
   CO(2) + acetyl-CoA(4-) + NADPH <=> CoA + 3-oxopropanoate + NADP(+)  (intracellular)
   Genes: ACICU_00129 or ACICU_02438 or ACICU_02615
   KEGG R00706

4. L-Alanine:3-oxopropanoate aminotransferase (MNXR738_i), EC 2.6.1.18
   3-oxopropanoate + L-alanine zwitterion <=> beta-alanine zwitterion + pyruvate  (intracellular)
   Genes: ACICU_02439 or ACICU_03477 or MetaCyc_GI27_2477_MONOMER
   KEGG R00907

5. beta-alanine:2-oxoglutarate aminotransferase (MNXR32735_i), EC 2.6.1.19, 2.6.1.55
   3-oxopropanoate + L-glutamate <=> beta-alanine zwitterion + 2-oxoglutarate  (intracellular)
   Genes: ACICU_03477 or ACICU_02439 or MetaCyc_GI27_3551_MONOMER
   KEGG R00908

6. (2S,3R)-3-hydroxybutane-1,2,3-tricarboxylate pyruvate-lyase (succinate-forming) (MNXR3442_i), EC 4.1.3.30
   pyruvate + succinate(2-) <=> (2S,3R)-3-hydroxybutane-1,2,3-tricarboxylate  (intracellular)
   Genes: ACICU_00099 or MetaCyc_GI27_104_MONOMER
   KEGG R00409

7. (2S,3R)-3-Hydroxybutane-1,2,3-tricarboxylate hydro-lyase (MNXR3548_i), EC 4.2.1.99
   (2S,3R)-3-hydroxybutane-1,2,3-tricarboxylate <=> (Z)-but-2-ene-1,2,3-tricarboxylate + H2O  (intracellular)
   Genes: ACICU_02328 or MetaCyc_GI27_2366_MONOMER
   KEGG R04425

8. 3-oxopropanoate:NADP+ oxidoreductase (CoA-malonylating) (MNXR8994_i), EC 1.2.1.-, 1.2.1.18, 1.2.1.75
   H(+) + malonyl-CoA(5-) + NADPH <=> CoA + 3-oxopropanoate + NADP(+)  (intracellular)
   Genes: ACICU_00129 or ACICU_02438 or ACICU_02615
   KEGG R00740

9. Acetyl-CoA:carbon-dioxide ligase (ADP-forming) (MNXR358_i), EC 6.4.1.2
   H(+) + malonyl-CoA(5-) + ADP + phosphate <=> acetyl-CoA(4-) + ATP + bicarbonate  (intracellular)
   Genes: ACICU_00612 or ACICU_02136 or ACICU_02137 or ACICU_03116 or ACICU_01271
   KEGG R00742

10. (S)-Methylmalonate semialdehyde:NAD+ oxidoreductase (CoA-propanoylating) (MNXR3609_i), EC 1.2.1.27
   CoA + NAD(+) + (S)-methylmalonate semialdehyde <=> NADH(2-) + CO(2) + propionyl-CoA(4-)  (intracellular)
   Genes: ACICU_00129 or ACICU_02438 or ACICU_02615
   KEGG R00935

11. 3-Oxopropanoate:NAD+ oxidoreductase (decarboxylating, CoA-acetylating) (MNXR15324_i), EC 1.2.1.18
   H(+) + NADH(2-) + (R)-methylmalonyl-CoA(5-) <=> CoA + NAD(+) + (S)-methylmalonate semialdehyde  (intracellular)
   Genes: ACICU_00129 or ACICU_02438 or ACICU_02615
   KEGG R03381

12. propanoyl-CoA:phosphate propanoyltransferase (MNXR4501_i), EC 2.3.1.8, 2.3.1.n10
   CoA + propanoyl phosphate <=> propionyl-CoA(4-) + phosphate  (intracellular)
   Genes: ACICU_00492
   KEGG R00921

13. Propionyladenylate:CoA propionyltransferase (MNXR5630_i), EC 6.2.1.1, 6.2.1.17
   H(+) + AMP + propionyl-CoA(4-) <=> CoA + propanoyl-AMP(1-)  (intracellular)
   Genes: ACICU_00131 or ACICU_02347 or ACICU_03505
   KEGG R00926

14. ATP:propanoate adenylyltransferase (MNXR5887_i), EC 2.8.3.1, 6.2.1.1, 6.2.1.17
   H(+) + ATP + propionate <=> diphosphate(3-) + propanoyl-AMP(1-)  (intracellular)
   Genes: ACICU_00131 or ACICU_02347 or ACICU_03505
   KEGG R01354

15. propanoyl-CoA:oxaloacetate C-propanoyltransferase (thioester-hydrolysing, 1-carboxyethyl-forming) (MNXR3444_i), EC 2.3.3.5, 4.1.3.31
   H2O + oxaloacetate + propionyl-CoA(4-) <=> H(+) + (2R,3S)-2-methylcitrate + CoA  (intracellular)
   Genes: ACICU_00100
   KEGG R00931

16. Propanoyl-CoA:(acceptor) 2,3-oxidoreductase (MNXR59645_i), EC 1.3.8.7, 1.3.99.3
   Electron-transferring flavoprotein + propionyl-CoA(4-) <=> a reduced electron-transfer flavoprotein + acryloyl-CoA(4-)  (intracellular)
   Genes: ACICU_01667 or ACICU_01944 or ACICU_01945 or ACICU_03213
   KEGG R04432

17. 3-Hydroxypropionyl-CoA hydro-lyase (MNXR4458_i), EC 4.2.1.116, 4.2.1.17
   H2O + acryloyl-CoA(4-) <=> 3-hydroxypropanoyl-CoA(4-)  (intracellular)
   Genes: ACICU_00133 or ACICU_00322 or ACICU_01341 or ACICU_03101
   KEGG R03045

18. ATP:propanoate phosphotransferase (MNXR4375_i), EC 2.7.2.1, 2.7.2.15
   ATP + propionate <=> propanoyl phosphate + ADP  (intracellular)
   Genes: ACICU_00493
   KEGG R01353

19. 1-aminocyclopropane-1-carboxylate aminohydrolase (isomerizing) (MNXR8529_i), EC 3.5.99.7
   NH4(+) + 2-oxobutanoate <=> 1-aminocyclopropanecarboxylic acid zwitterion + H2O  (intracellular)
   Genes: ACICU_00731 or MetaCyc_GI27_761_MONOMER
   KEGG R00997

20. Succinate:CoA ligase (ADP-forming) (MNXR4958_i), EC 6.2.1.4, 6.2.1.5
   ADP + phosphate + succinyl-CoA(5-) <=> CoA + succinate(2-) + ATP  (intracellular)
   Genes: ACICU_02951 or ACICU_02952
   KEGG R00405

21. Succinate:CoA ligase (GDP-forming) (MNXR55927_i), EC 6.2.1.4
   H(+) + CoA + succinate(2-) + GTP <=> GDP(2-) + phosphate + succinyl-CoA(5-)  (intracellular)
   Genes: ACICU_02951 or ACICU_02952
   KEGG R00432